output_orthofinder_from_CFT073 (PaulineGHG/aucomana): fatty acid beta-oxidation II (peroxisome)
Organism: an organism or community that the file does not name
3 reactions and 4 genes.

reaction | equation | compartment | EC | gene rule | PMID
ACYLCOASYN-RXN: 2,3,4-saturated fatty acyl-CoA synthetase | a 2,3,4-saturated fatty acid + coenzyme A + ATP → a 2,3,4-saturated fatty acyl CoA + diphosphate + AMP | cytosol | - | LF82_0615 | -
ENOYL-COA-HYDRAT-RXN: Putative crotonase | a (2E)-2-enoyl-CoA + H2O → a 2,3,4-saturated (3S)-3-hydroxyacyl-CoA | cytosol | - | LF82_709 | -
KETOACYLCOATHIOL-RXN: Probable 3-ketoacyl-CoA thiolase | coenzyme A + a 2,3,4-saturated 3-oxoacyl-CoA → a 2,3,4-saturated fatty acyl CoA + acetyl-CoA | cytosol | - | (LF82_0613) or (LF82_0618) | -

Genes: LF82_0615, LF82_709, LF82_0613, LF82_0618